One subsystem of Lactobacillus paracasei strain RI-195 (Tjmoutinho/Lactobacillus), a genome-scale metabolic model of Lacticaseibacillus paracasei: 3 reactions and 3 genes.
The model file names no subsystems; reactions are grouped by the subsystem or pathway that their identifiers have in BiGG, VMH, KEGG or MetaCyc, so a group may be only a fragment of its pathway.

1. 4-hydroxy-5-phenyltetrahydro-1,3-oxazin-2-one:NAD+ oxidoreductase, EC 1.1.1.1
   NAD + 4-Hydroxy-5-phenyltetrahydro-1,3-oxazin-2-one <=> NADH + H+ + 5-Phenyl-1,3-oxazinane-2,4-dione  (cytosol)
   Genes: 1597__SBML_DOTlSBML_DOT__peg_._1348 or 1597__SBML_DOTlSBML_DOT__peg_._14 or 1597__SBML_DOTlSBML_DOT__peg_._972

2. alcophosphamide:NAD+ oxidoreductase, EC 1.1.1.1
   NADH + H+ + Aldophosphamide <=> NAD + Alcophosphamide  (cytosol)
   Genes: 1597__SBML_DOTlSBML_DOT__peg_._1348 or 1597__SBML_DOTlSBML_DOT__peg_._14 or 1597__SBML_DOTlSBML_DOT__peg_._972

3. 2-phenyl-1,3-propanediol monocarbamate:NAD+ oxidoreductase, EC 1.1.1.1
   NAD + 2-Phenyl-1,3-propanediol monocarbamate <=> NADH + H+ + 3-Carbamoyl-2-phenylpropionaldehyde  (cytosol)
   Genes: 1597__SBML_DOTlSBML_DOT__peg_._1348 or 1597__SBML_DOTlSBML_DOT__peg_._14 or 1597__SBML_DOTlSBML_DOT__peg_._972

Subsystem: Drug metabolism - cytochrome P450